One subsystem of blankName (saracardoso/Metabolic_Models), a genome-scale metabolic model of Homo sapiens: 84 reactions and 69 genes.

1. MAR07274, EC 2.4.1.258
   dolichyl-phosphate-D-mannose + G00006 → dolichyl-phosphate + G10595 + H+  (endoplasmic reticulum)
   Genes: ALG3
   KEGG R06258; MetaNetX MNXR110092

2. MAR07261, EC 2.4.1.256
   dolichyl-phosphate + H2O → dolichol + Pi  (endoplasmic reticulum)
   Genes: ALG10
   KEGG R04861; MetaNetX MNXR109172, MNXR97724 Closed in the default model.

3. Dolichol Diffusion, Human (Uterus), EC 3.6.1.43
   dolichol [endoplasmic reticulum] → dolichol [cytosol]
   MetaNetX MNXR97704 Closed in the default model.

4. MAR07263, EC 2.7.1.108
   CTP + dolichol → CDP + dolichyl-phosphate + H+  (cytosol)
   Genes: DOLK
   KEGG R01018; MetaNetX MNXR106791 Closed in the default model.

5. MAR07264, EC 2.7.8.15
   dolichyl-phosphate + UDP-N-acetylglucosamine → N-acetyl-D-glucosaminyldiphosphodolichol + UMP  (cytosol)
   Genes: DPAGT1
   KEGG R05969; MetaNetX MNXR106786

6. MAR07265, EC 2.4.1.141
   N-acetyl-D-glucosaminyldiphosphodolichol + UDP-N-acetylglucosamine → H+ + N,N-chitobiosyldiphosphodolichol + UDP  (cytosol)
   Genes: ALG13 or ALG14
   KEGG R05970; MetaNetX MNXR100208

7. MAR07266, EC 2.4.1.142
   GDP-mannose + N,N-chitobiosyldiphosphodolichol → beta-D-mannosyldiacetylchitobiosyldiphosphodolichol + GDP + H+  (cytosol)
   Genes: ALG1
   KEGG R05972; MetaNetX MNXR108930

8. MAR07267, EC 2.4.1.132
   beta-D-mannosyldiacetylchitobiosyldiphosphodolichol + GDP-mannose → alpha-D-mannosyl-beta-D-mannosyl-diacetylchitobiosyldiphosphodolichol + GDP + H+  (cytosol)
   Genes: ALG2
   KEGG R05002; MetaNetX MNXR109280

9. MAR07268, EC 2.4.1.257
   alpha-D-mannosyl-beta-D-mannosyl-diacetylchitobiosyldiphosphodolichol + GDP-mannose → G00005 + GDP + H+  (cytosol)
   Genes: ALG2
   KEGG R06238; MetaNetX MNXR110084

10. MAR07269, EC 2.4.1.131
   G00005 + GDP-mannose → G10526 + GDP + H+  (cytosol)
   Genes: ALG11
   KEGG R06127; MetaNetX MNXR110030

11. MAR07270, EC 2.4.1.131
   G10526 + GDP-mannose → G00006 + GDP + H+  (cytosol)
   Genes: ALG11
   KEGG R06128; MetaNetX MNXR110031

12. MAR07271, EC 2.4.1.83
   dolichyl-phosphate + GDP-mannose → dolichyl-phosphate-D-mannose + GDP  (cytosol)
   Genes: (DPM1 and DPM2 and DPM3) or ALG12
   KEGG R01009; MetaNetX MNXR106788

13. UDPglucose:Dolichyl-Phosphate Beta-D-Glucosyltransferase (Liver), EC 2.4.1.117
   dolichyl-phosphate + UDP-glucose → UDP + dolichyl-D-glucosyl-phosphate  (cytosol)
   Genes: ALG5
   Evidence: PMID 8280060
   MetaNetX MNXR105050

14. Dolichyl Beta-D-Glucosyl Phosphate Flippase (Liver)
   dolichyl-D-glucosyl-phosphate [cytosol] → dolichyl-D-glucosyl-phosphate [endoplasmic reticulum]
   Evidence: PMID 12137737
   MetaNetX MNXR97697

15. MAR07279, EC 2.4.1.267
   dolichyl-D-glucosyl-phosphate + G00007 → dolichyl-phosphate + G10598 + H+  (endoplasmic reticulum)
   Genes: ALG6
   KEGG R06262; MetaNetX MNXR110096

16. MAR07278, EC 2.4.1.117
   dolichyl-phosphate + UDP-glucose → dolichyl-D-glucosyl-phosphate + UDP  (endoplasmic reticulum)
   Genes: ALG5
   KEGG R01005; MetaNetX MNXR106784

17. MAR07280, EC 2.4.1.265
   dolichyl-D-glucosyl-phosphate + G10598 → dolichyl-phosphate + G10599 + H+  (endoplasmic reticulum)
   Genes: ALG8
   KEGG R06263; MetaNetX MNXR110097

18. MAR07281, EC 2.4.1.256
   dolichyl-D-glucosyl-phosphate + G10599 → (Glc)3 (GlcNAc)2 (Man)9 (PP-Dol)1 + dolichyl-phosphate + H+  (endoplasmic reticulum)
   Genes: ALG10 or ALG10B or ALG8
   KEGG R06264; MetaNetX MNXR110098

19. MAR07285, EC 2.4.99.18
   (Glc)3 (GlcNAc)2 (Man)9 (PP-Dol)1 + [protein]-L-asparagine → (alpha-D-Glucosyl)3-(alpha-D-mannosyl)8-beta-D-mannosyl-diacetylchitobiosyl-L-asparagine (protein) + dolichyl-diphosphate + H+  (endoplasmic reticulum)
   Genes: (RPN2 and DAD1 and STT3A and RPN1 and DDOST) or (TUSC3 and RPN2 and DAD1 and STT3B and RPN1 and DDOST)
   MetaNetX MNXR97691

20. MAR07286, EC 3.2.1.106
   (alpha-D-Glucosyl)3-(alpha-D-mannosyl)8-beta-D-mannosyl-diacetylchitobiosyl-L-asparagine (protein) + H2O → (alpha-D-Glucosyl)2-(alpha-D-mannosyl)8-beta-D-mannosyl-diacetylchitobiosyl-L-asparagine (protein) + glucose  (endoplasmic reticulum)
   Genes: MOGS
   MetaNetX MNXR101502

21. MAR07287, EC 3.2.1.84
   (alpha-D-Glucosyl)2-(alpha-D-mannosyl)8-beta-D-mannosyl-diacetylchitobiosyl-L-asparagine (protein) + H2O → (alpha-D-Glucosyl)-(alpha-D-mannosyl)8-beta-D-mannosyl-diacetylchitobiosyl-L-asparagine (protein) + glucose  (endoplasmic reticulum)
   Genes: GANAB
   MetaNetX MNXR101506

22. MAR07288
   (alpha-D-Glucosyl)-(alpha-D-mannosyl)8-beta-D-mannosyl-diacetylchitobiosyl-L-asparagine (protein) + H2O → glucosyl-(alpha-D-mannosyl)7-beta-D-mannosyl-diacetylchitobiosyl-L-asparagine, isoform C (protein) + mannose  (endoplasmic reticulum)
   MetaNetX MNXR101381

23. MAR07291, EC 3.2.1.113
   glucosyl-(alpha-D-mannosyl)7-beta-D-mannosyl-diacetylchitobiosyl-L-asparagine, isoform C (protein) + H2O → glucosyl-(alpha-D-mannosyl)6-beta-D-mannosyl-diacetylchitobiosyl-L-asparagine (protein) + mannose  (endoplasmic reticulum)
   Genes: MAN1A1 or MAN1C1 or MAN1B1 or MAN1A2
   MetaNetX MNXR101378

24. MAR07289, EC 3.2.1.113
   (alpha-D-Glucosyl)-(alpha-D-mannosyl)8-beta-D-mannosyl-diacetylchitobiosyl-L-asparagine (protein) + H2O → glucosyl-(alpha-D-mannosyl)7-beta-D-mannosyl-diacetylchitobiosyl-L-asparagine, isoform B (protein) + mannose  (endoplasmic reticulum)
   Genes: MAN1A1 or MAN1C1 or MAN1B1 or MAN1A2
   MetaNetX MNXR101379 Closed in the default model.

25. MAR07292
   glucosyl-(alpha-D-mannosyl)7-beta-D-mannosyl-diacetylchitobiosyl-L-asparagine, isoform B (protein) + H2O → glucosyl-(alpha-D-mannosyl)6-beta-D-mannosyl-diacetylchitobiosyl-L-asparagine (protein) + mannose  (endoplasmic reticulum)
   MetaNetX MNXR101380 Closed in the default model.

26. MAR07290
   (alpha-D-Glucosyl)-(alpha-D-mannosyl)8-beta-D-mannosyl-diacetylchitobiosyl-L-asparagine (protein) + H2O → (alpha-D-mannosyl)8-beta-D-mannosyl-diacetylchitobiosyl-L-asparagine (protein) + glucose  (endoplasmic reticulum)
   MetaNetX MNXR101511 Closed in the default model.

27. MAR07293, EC 3.2.1.113
   (alpha-D-mannosyl)8-beta-D-mannosyl-diacetylchitobiosyl-L-asparagine (protein) + H2O → (alpha-D-mannosyl)7-beta-D-mannosyl-diacetylchitobiosyl-L-asparagine, isoform B (protein) + mannose  (endoplasmic reticulum)
   Genes: MAN1A1 or MAN1C1 or MAN1B1 or MAN1A2
   MetaNetX MNXR101652 Closed in the default model.

28. MAR08691
   dolichyl-diphosphate + H2O → dolichyl-phosphate + H+ + Pi  (endoplasmic reticulum)
   Genes: DOLPP1
   KEGG R01004; MetaNetX MNXR106783

29. MAR08692
   dolichyl-D-glucosyl-phosphate + H2O → dolichyl-phosphate + glucose + H+  (endoplasmic reticulum)
   MetaNetX MNXR97703 Closed in the default model.

30. MAR07275, EC 2.4.1.259
   dolichyl-phosphate-D-mannose + G10595 → dolichyl-phosphate + G10596 + H+  (endoplasmic reticulum)
   Genes: (DPM1 and DPM2 and DPM3) or ALG9
   KEGG R06259; MetaNetX MNXR110093

31. MAR07276, EC 2.4.1.260
   dolichyl-phosphate-D-mannose + G10596 → dolichyl-phosphate + G10597 + H+  (endoplasmic reticulum)
   Genes: ALG12 or ALG3
   KEGG R06260; MetaNetX MNXR110094

32. MAR07277, EC 2.4.1.261
   dolichyl-phosphate-D-mannose + G10597 → dolichyl-phosphate + G00007 + H+  (endoplasmic reticulum)
   Genes: ALG9
   KEGG R06261; MetaNetX MNXR110095

33. MAR07301
   (alpha-D-Glucosyl)3-(alpha-D-mannosyl)8-beta-D-mannosyl-diacetylchitobiosyl-L-asparagine (protein) + 4 H2O → (alpha-D-mannosyl)7-beta-D-mannosyl-diacetylchitobiosyl-L-asparagine, isoform A (protein) + 3 glucose + mannose  (Golgi apparatus)
   MetaNetX MNXR97928 Closed in the default model.

34. MAR07310, EC 3.2.1.113
   (alpha-D-mannosyl)7-beta-D-mannosyl-diacetylchitobiosyl-L-asparagine, isoform A (protein) + H2O → (alpha-D-mannosyl)6-beta-D-mannosyl-diacetylchitobiosyl-L-asparagine (protein) (A) + mannose  (Golgi apparatus)
   Genes: MAN1A1 or MAN1C1 or MAN1B1 or MAN1A2
   MetaNetX MNXR101646 Closed in the default model.

35. MAR07315, EC 3.2.1.113
   (alpha-D-mannosyl)6-beta-D-mannosyl-diacetylchitobiosyl-L-asparagine (protein) (A) + H2O → (alpha-D-mannosyl)5-beta-D-mannosyl-diacetylchitobiosyl-L-asparagine (protein) (C) + mannose  (Golgi apparatus)
   Genes: MAN1A1 or MAN1C1 or MAN1B1 or MAN1A2
   MetaNetX MNXR101644 Closed in the default model.

36. MAR07320, EC 3.2.1.113
   (alpha-D-mannosyl)5-beta-D-mannosyl-diacetylchitobiosyl-L-asparagine (protein) (C) + H2O → (alpha-D-mannosyl)4-beta-D-mannosyl-diacetylchitobiosyl-L-asparagine (protein) + mannose  (Golgi apparatus)
   Genes: MAN1A1 or MAN1C1 or MAN1B1 or MAN1A2
   MetaNetX MNXR101638 Closed in the default model.

37. MAR07323, EC 2.4.1.101
   (alpha-D-mannosyl)4-beta-D-mannosyl-diacetylchitobiosyl-L-asparagine (protein) + UDP-N-acetylglucosamine → H+ + nm4masn + UDP  (Golgi apparatus)
   Genes: MGAT1
   MetaNetX MNXR101288

38. MAR07324, EC 3.2.1.114
   2 H2O + nm4masn → 2 mannose + nm2masn  (Golgi apparatus)
   Genes: MAN2A1 or MAN2A2
   MetaNetX MNXR101283

39. MAR07325, EC 2.4.1.143
   nm2masn + UDP-N-acetylglucosamine → H+ + n2m2masn + UDP  (Golgi apparatus)
   Genes: MGAT2
   MetaNetX MNXR101310

40. MAR07326, EC 2.4.1.144
   n2m2masn + UDP-N-acetylglucosamine → H+ + n2m2nmasn + UDP  (Golgi apparatus)
   Genes: MGAT3
   KEGG R05986; MetaNetX MNXR101293, MNXR109977

41. MAR07327, EC 2.4.1.145
   n2m2masn + UDP-N-acetylglucosamine → G00020 + H+ + UDP  (Golgi apparatus)
   Genes: MGAT4A or MGAT4B or MGAT4C
   KEGG R05987; MetaNetX MNXR109978

42. MAR07328, EC 2.4.1.155
   G00020 + UDP-N-acetylglucosamine → G00021 + H+ + UDP  (Golgi apparatus)
   Genes: MGAT5
   KEGG R05991; MetaNetX MNXR109982

43. MAR07329, EC 2.4.1.201
   G00021 + UDP-N-acetylglucosamine → G00022 + H+ + UDP  (Golgi apparatus)
   Genes: MGAT4C
   Evidence: PMID 10570912
   KEGG R05992; MetaNetX MNXR109983

44. MAR07332, EC 2.4.1.68
   GDP-L-fucose + n2m2masn → fn2m2masn + GDP + H+  (Golgi apparatus)
   Genes: FUT8
   MetaNetX MNXR99085

45. MAR07333, EC 2.4.1.38
   fn2m2masn + 2 UDP-galactose → 2 H+ + l2fn2m2masn + 2 UDP  (Golgi apparatus)
   Genes: B4GALT1 or B4GALT2 or B4GALT5 or B4GALT3
   MetaNetX MNXR99822

46. MAR07334, EC 2.4.99.1
   2 CMP-N-acetylneuraminate + l2fn2m2masn → 2 CMP + 2 H+ + PA6  (Golgi apparatus)
   Genes: ST6GAL1 or ST6GAL2
   MetaNetX MNXR104148

47. MAR08693, EC 2.4.1.145
   n2m2masn + UDP-N-acetylglucosamine → H+ + n3m2masn + UDP  (Golgi apparatus)
   Genes: MGAT4A or MGAT4B or MGAT4C
   MetaNetX MNXR101292

48. MAR08694, EC 2.4.1.155
   n3m2masn + UDP-N-acetylglucosamine → H+ + n4m2masn + UDP  (Golgi apparatus)
   Genes: MGAT5
   MetaNetX MNXR101308

49. MAR08695
   n4m2masn + UDP-N-acetylglucosamine → H+ + n5m2masn + UDP  (Golgi apparatus)
   MetaNetX MNXR101304

50. MAR07313, EC 3.2.1.113
   (alpha-D-mannosyl)7-beta-D-mannosyl-diacetylchitobiosyl-L-asparagine, isoform A (protein) + H2O → (alpha-D-mannosyl)6-beta-D-mannosyl-diacetylchitobiosyl-L-asparagine (protein) (C) + mannose  (Golgi apparatus)
   Genes: MAN1A1 or MAN1C1 or MAN1B1 or MAN1A2
   MetaNetX MNXR101649 Closed in the default model.

51. MAR07319, EC 3.2.1.113
   (alpha-D-mannosyl)6-beta-D-mannosyl-diacetylchitobiosyl-L-asparagine (protein) (C) + H2O → (alpha-D-mannosyl)5-beta-D-mannosyl-diacetylchitobiosyl-L-asparagine (protein) (C) + mannose  (Golgi apparatus)
   Genes: MAN1A1 or MAN1C1 or MAN1B1 or MAN1A2
   MetaNetX MNXR101645 Closed in the default model.

52. MAR07302
   (alpha-D-Glucosyl)2-(alpha-D-mannosyl)8-beta-D-mannosyl-diacetylchitobiosyl-L-asparagine (protein) + 3 H2O → (alpha-D-mannosyl)7-beta-D-mannosyl-diacetylchitobiosyl-L-asparagine, isoform A (protein) + 2 glucose + mannose  (Golgi apparatus)
   MetaNetX MNXR97927 Closed in the default model.

53. MAR07303
   (alpha-D-Glucosyl)-(alpha-D-mannosyl)8-beta-D-mannosyl-diacetylchitobiosyl-L-asparagine (protein) + 2 H2O → (alpha-D-mannosyl)7-beta-D-mannosyl-diacetylchitobiosyl-L-asparagine, isoform A (protein) + glucose + mannose  (Golgi apparatus)
   MetaNetX MNXR97926 Closed in the default model.

54. MAR07304
   glucosyl-(alpha-D-mannosyl)7-beta-D-mannosyl-diacetylchitobiosyl-L-asparagine, isoform C (protein) + 2 H2O → (alpha-D-mannosyl)6-beta-D-mannosyl-diacetylchitobiosyl-L-asparagine (protein) (C) + glucose + mannose  (Golgi apparatus)
   MetaNetX MNXR97929 Closed in the default model.

55. MAR07305
   glucosyl-(alpha-D-mannosyl)7-beta-D-mannosyl-diacetylchitobiosyl-L-asparagine, isoform B (protein) + 2 H2O → (alpha-D-mannosyl)6-beta-D-mannosyl-diacetylchitobiosyl-L-asparagine (protein) (B2) + glucose + mannose  (Golgi apparatus)
   MetaNetX MNXR97930 Closed in the default model.

56. MAR07317, EC 3.2.1.113
   (alpha-D-mannosyl)6-beta-D-mannosyl-diacetylchitobiosyl-L-asparagine (protein) (B2) + H2O → (alpha-D-mannosyl)5-beta-D-mannosyl-diacetylchitobiosyl-L-asparagine (protein) (B1) + mannose  (Golgi apparatus)
   Genes: MAN1A1 or MAN1C1 or MAN1B1 or MAN1A2
   MetaNetX MNXR101642 Closed in the default model.

57. MAR07321, EC 3.2.1.113
   (alpha-D-mannosyl)5-beta-D-mannosyl-diacetylchitobiosyl-L-asparagine (protein) (B1) + H2O → (alpha-D-mannosyl)4-beta-D-mannosyl-diacetylchitobiosyl-L-asparagine (protein) + mannose  (Golgi apparatus)
   Genes: MAN1A1 or MAN1C1 or MAN1B1 or MAN1A2
   MetaNetX MNXR101639

58. MAR07318, EC 3.2.1.113
   (alpha-D-mannosyl)6-beta-D-mannosyl-diacetylchitobiosyl-L-asparagine (protein) (B2) + H2O → (alpha-D-mannosyl)5-beta-D-mannosyl-diacetylchitobiosyl-L-asparagine (protein) (B2) + mannose  (Golgi apparatus)
   Genes: MAN1A1 or MAN1C1 or MAN1B1 or MAN1A2
   MetaNetX MNXR101643 Closed in the default model.

59. MAR07322, EC 3.2.1.113
   (alpha-D-mannosyl)5-beta-D-mannosyl-diacetylchitobiosyl-L-asparagine (protein) (B2) + H2O → (alpha-D-mannosyl)4-beta-D-mannosyl-diacetylchitobiosyl-L-asparagine (protein) + mannose  (Golgi apparatus)
   Genes: MAN1A1 or MAN1C1 or MAN1B1 or MAN1A2
   MetaNetX MNXR101640 Closed in the default model.

60. MAR07306
   glucosyl-(alpha-D-mannosyl)6-beta-D-mannosyl-diacetylchitobiosyl-L-asparagine (protein) + 2 H2O → (alpha-D-mannosyl)5-beta-D-mannosyl-diacetylchitobiosyl-L-asparagine (protein) (B1) + glucose + mannose  (Golgi apparatus)
   MetaNetX MNXR97931

61. MAR07308, EC 3.2.1.113
   (alpha-D-mannosyl)8-beta-D-mannosyl-diacetylchitobiosyl-L-asparagine (protein) + H2O → (alpha-D-mannosyl)7-beta-D-mannosyl-diacetylchitobiosyl-L-asparagine, isoform A (protein) + mannose  (Golgi apparatus)
   Genes: MAN1A1 or MAN1C1 or MAN1B1 or MAN1A2
   MetaNetX MNXR101651 Closed in the default model.

62. MAR07309, EC 3.2.1.113
   (alpha-D-mannosyl)8-beta-D-mannosyl-diacetylchitobiosyl-L-asparagine (protein) + H2O → (alpha-D-mannosyl)7-beta-D-mannosyl-diacetylchitobiosyl-L-asparagine, isoform C (protein) + mannose  (Golgi apparatus)
   Genes: MAN1A1 or MAN1C1 or MAN1B1 or MAN1A2
   MetaNetX MNXR101653 Closed in the default model.

63. MAR07314, EC 3.2.1.113
   (alpha-D-mannosyl)7-beta-D-mannosyl-diacetylchitobiosyl-L-asparagine, isoform C (protein) + H2O → (alpha-D-mannosyl)6-beta-D-mannosyl-diacetylchitobiosyl-L-asparagine (protein) (C) + mannose  (Golgi apparatus)
   Genes: MAN1A1 or MAN1C1 or MAN1B1 or MAN1A2
   MetaNetX MNXR101650 Closed in the default model.

64. MAR07311, EC 3.2.1.113
   (alpha-D-mannosyl)7-beta-D-mannosyl-diacetylchitobiosyl-L-asparagine, isoform B (protein) + H2O → (alpha-D-mannosyl)6-beta-D-mannosyl-diacetylchitobiosyl-L-asparagine (protein) (B1) + mannose  (Golgi apparatus)
   Genes: MAN1A1 or MAN1C1 or MAN1B1 or MAN1A2
   MetaNetX MNXR101647 Closed in the default model.

65. MAR07316, EC 3.2.1.113
   (alpha-D-mannosyl)6-beta-D-mannosyl-diacetylchitobiosyl-L-asparagine (protein) (B1) + H2O → (alpha-D-mannosyl)5-beta-D-mannosyl-diacetylchitobiosyl-L-asparagine (protein) (B1) + mannose  (Golgi apparatus)
   Genes: MAN1A1 or MAN1C1 or MAN1B1 or MAN1A2
   MetaNetX MNXR101641 Closed in the default model.

66. MAR07312, EC 3.2.1.113
   (alpha-D-mannosyl)7-beta-D-mannosyl-diacetylchitobiosyl-L-asparagine, isoform B (protein) + H2O → (alpha-D-mannosyl)6-beta-D-mannosyl-diacetylchitobiosyl-L-asparagine (protein) (B2) + mannose  (Golgi apparatus)
   Genes: MAN1A1 or MAN1C1 or MAN1B1 or MAN1A2
   MetaNetX MNXR101648 Closed in the default model.

67. MAR07580, EC 3.2.1.51
   H2O + PA6 → 6-deoxy-L-galactose + de-Fuc form of PA6  (extracellular)
   Genes: FUCA2 or FUCA1
   MetaNetX MNXR99684

68. MAR07582, EC 3.2.1.51
   H2O + PA6 → 6-deoxy-L-galactose + de-Fuc form of PA6  (lysosome)
   Genes: FUCA2 or FUCA1
   MetaNetX MNXR99684

69. MAR07574, EC 3.5.1.26
   de-Fuc form of PA6 + H2O → [protein]-L-asparagine + de-Fuc form of PA6 (wo peptide linkage)  (lysosome)
   Genes: AGA
   MetaNetX MNXR100045

70. MAR07575, EC 3.2.1.96
   de-Fuc form of PA6 (wo peptide linkage) + H2O → de-Fuc, GlcNAc removed PA6 (wo peptide linkage) + N-acetylglucosamine  (lysosome)
   Genes: ENGASE
   MetaNetX MNXR97919

71. MAR07576, EC 3.4.16.5, 3.2.1.18, 3.2.1.23
   de-Fuc, GlcNAc removed PA6 (wo peptide linkage) + 2 H2O → l2n2m2mn + 2 N-acetylneuraminate  (lysosome)
   Genes: CTSA or NEU2 or NEU3 or GLB1 or NEU4 or NEU1
   MetaNetX MNXR104385

72. MAR07577, EC 3.1.6.4, 3.2.1.18, 3.2.1.23, 3.4.16.5
   2 H2O + l2n2m2mn → 2 galactose + n2m2mn  (lysosome)
   Genes: CTSA and GALNS and GLB1 and NEU1
   MetaNetX MNXR99944

73. MAR07578, EC 3.2.1.52
   2 H2O + n2m2mn → (alpha-D-mannosyl)2-beta-D-mannosyl-N-acetylglucosamine + 2 N-acetylglucosamine  (lysosome)
   Genes: HEXB or HEXD or HEXA
   MetaNetX MNXR95629

74. MAR07428, EC 3.2.1.24
   (alpha-D-mannosyl)2-beta-D-mannosyl-N-acetylglucosamine + 2 H2O → beta-1,4-mannose-N-acetylglucosamine + 2 mannose  (lysosome)
   Genes: MAN2B2 or MAN2B1 or MAN2C1
   MetaNetX MNXR96148

75. MAR07429, EC 3.2.1.25
   beta-1,4-mannose-N-acetylglucosamine + H2O → mannose + N-acetylglucosamine  (lysosome)
   Genes: MANBA
   MetaNetX MNXR96372

76. MAR07585, EC 3.5.1.26
   H2O + n2m2nmasn → [protein]-L-asparagine + n2m2nm  (lysosome)
   Genes: AGA
   MetaNetX MNXR100043

77. MAR07586
   H2O + n2m2nm → n2m2nmn + N-acetylglucosamine  (lysosome)
   Genes: ENGASE
   MetaNetX MNXR97920

78. MAR07587, EC 3.2.1.52
   3 H2O + n2m2nmn → (alpha-D-mannosyl)2-beta-D-mannosyl-N-acetylglucosamine + 3 N-acetylglucosamine  (lysosome)
   Genes: HEXB or HEXD or HEXA
   MetaNetX MNXR95627

79. MAR01532, EC 2.5.1.10
   PPi + trans,trans,cis-geranyl-geranyl-pp ⇌ dimethylallyl-PP + farnesyl-PP  (cytosol)
   Genes: GGPS1 or FDPS
   Evidence: PMID 9741684, 9054372
   MetaNetX MNXR103887

80. Farnesyltranstransferase (Trans, Trans, Cis-Geranylgeranyl Diphosphate-Generating), EC 6.3.2.17
   farnesyl-PP + isopentenyl-pPP → PPi + trans,trans,cis-geranyl-geranyl-pp  (cytosol)
   MetaNetX MNXR99666

81. MAR07254, EC 2.5.1.87
   16 isopentenyl-pPP + trans,trans,cis-geranyl-geranyl-pp → dehydrodolichol-diphosphate + 16 PPi  (cytosol)
   Genes: DHDDS
   KEGG R05556; MetaNetX MNXR100138, MNXR109678 Closed in the default model.

82. MAR07258
   dehydrodolichol-diphosphate + H2O → dehydrodolichol-phosphate + H+ + Pi  (cytosol)
   MetaNetX MNXR97229 Closed in the default model.

83. MAR07259
   dehydrodolichol-phosphate + H2O → dehydrodolichol + Pi  (cytosol)
   MetaNetX MNXR97232 Closed in the default model.

84. MAR07260
   dehydrodolichol + H+ + NADPH → dolichol + NADP+  (cytosol)
   MetaNetX MNXR97235 Closed in the default model.

Subsystem: N-glycan metabolism